A KEGG organism pathway
Organism: Rhodopseudomonas palustris BisB18 (Prokaryotes > Bacteria > Alphaproteobacteria > Rhodopseudomonas) (part 1 of 2)
Genes are placed on KEGG's reference pathway by orthology. The organism may not use every step.

Reaction sequence 1:
1) CO2 + D-Ribulose 1,5-bisphosphate <=> 3-Phospho-D-glycerate. D-Ribulose 1,5-bisphosphate + CO2 + H2O <=> 2 3-Phospho-D-glycerate (R00024, EC 4.1.1.39). Catalysed by ribulose-bisphosphate carboxylase large chain: RPC_0252, RPC_1327, RPC_2895; ribulose-bisphosphate carboxylase small chain: RPC_1328.
2) 3-Phospho-D-glycerate <=> 3-Phospho-D-glyceroyl phosphate. ATP + 3-Phospho-D-glycerate <=> ADP + 3-Phospho-D-glyceroyl phosphate (R01512, EC 2.7.2.3). Catalysed by phosphoglycerate kinase: RPC_4770.
3) 3-Phospho-D-glyceroyl phosphate <=> D-Glyceraldehyde 3-phosphate. D-Glyceraldehyde 3-phosphate + Orthophosphate + NAD+ <=> 3-Phospho-D-glyceroyl phosphate + NADH + H+ (R01061, EC 1.2.1.12). Catalysed by glyceraldehyde 3-phosphate dehydrogenase (phosphorylating): RPC_4767.
4) D-Glyceraldehyde 3-phosphate <=> Glycerone phosphate (R01015, EC 5.3.1.1). Catalysed by triosephosphate isomerase (TIM): RPC_2471.
5) D-Glyceraldehyde 3-phosphate + Glycerone phosphate <=> D-Fructose 1,6-bisphosphate. D-Fructose 1,6-bisphosphate <=> Glycerone phosphate + D-Glyceraldehyde 3-phosphate (R01068, EC 4.1.2.13). Catalysed by fructose-bisphosphate aldolase, class I: RPC_4773; fructose-bisphosphate aldolase, class II: RPC_2896.
6) D-Fructose 1,6-bisphosphate <=> D-Fructose 6-phosphate. D-Fructose 1,6-bisphosphate + H2O <=> D-Fructose 6-phosphate + Orthophosphate (R00762, EC 3.1.3.11). Catalysed by fructose-1,6-bisphosphatase I: RPC_2899; fructose-1,6-bisphosphatase II / sedoheptulose-1,7-bisphosphatase: RPC_2815.
7) D-Fructose 6-phosphate + D-Glyceraldehyde 3-phosphate <=> D-Erythrose 4-phosphate + D-Xylulose 5-phosphate (R01067, EC 2.2.1.1). Catalysed by transketolase: RPC_2897, RPC_3878, RPC_3879, RPC_4766.
8) D-Erythrose 4-phosphate + Glycerone phosphate <=> Sedoheptulose 1,7-bisphosphate. Sedoheptulose 1,7-bisphosphate <=> Glycerone phosphate + D-Erythrose 4-phosphate (R01829, EC 4.1.2.13). Catalysed by fructose-bisphosphate aldolase, class I: RPC_4773; fructose-bisphosphate aldolase, class II: RPC_2896.
9) From the product of step 7: D-Erythrose 4-phosphate + D-Fructose 6-phosphate <=> Sedoheptulose 7-phosphate + D-Glyceraldehyde 3-phosphate. Sedoheptulose 7-phosphate + D-Glyceraldehyde 3-phosphate <=> D-Erythrose 4-phosphate + D-Fructose 6-phosphate (R08575, EC 2.2.1.2). Catalysed by transaldolase / glucose-6-phosphate isomerase: RPC_3670.
10) From the product of step 8: Sedoheptulose 1,7-bisphosphate <=> Sedoheptulose 7-phosphate. Sedoheptulose 1,7-bisphosphate + H2O <=> Sedoheptulose 7-phosphate + Orthophosphate (R01845, EC 3.1.3.11, 3.1.3.37). Catalysed by fructose-1,6-bisphosphatase II / sedoheptulose-1,7-bisphosphatase: RPC_2815.
11) Sedoheptulose 7-phosphate + D-Glyceraldehyde 3-phosphate <=> D-Ribose 5-phosphate + D-Xylulose 5-phosphate (R01641, EC 2.2.1.1). Catalysed by transketolase: RPC_2897, RPC_3878, RPC_3879, RPC_4766.
12) D-Ribose 5-phosphate <=> D-Ribulose 5-phosphate (R01056, EC 5.3.1.6). Catalysed by ribose 5-phosphate isomerase A: RPC_2076.
13) From the product of step 11: D-Xylulose 5-phosphate <=> D-Ribulose 5-phosphate. D-Ribulose 5-phosphate <=> D-Xylulose 5-phosphate (R01529, EC 5.1.3.1). Catalysed by ribulose-phosphate 3-epimerase: RPC_1614.
14) D-Ribulose 5-phosphate <=> D-Ribulose 1,5-bisphosphate. ATP + D-Ribulose 5-phosphate <=> ADP + D-Ribulose 1,5-bisphosphate (R01523, EC 2.7.1.19). Catalysed by phosphoribulokinase: RPC_2898.

Reaction sequence 2:
1) beta-D-Glucose 6-phosphate <=> D-Glucono-1,5-lactone 6-phosphate. beta-D-Glucose 6-phosphate + NADP+ <=> D-Glucono-1,5-lactone 6-phosphate + NADPH + H+ (R02736, EC 1.1.1.363, 1.1.1.49). Catalysed by glucose-6-phosphate 1-dehydrogenase: RPC_3672. Alternatively: beta-D-Glucose 6-phosphate + NAD+ <=> D-Glucono-1,5-lactone 6-phosphate + NADH + H+ (R10907, EC 1.1.1.363). Catalysed by glucose-6-phosphate 1-dehydrogenase: RPC_3672.
2) D-Glucono-1,5-lactone 6-phosphate <=> 6-Phospho-D-gluconate. D-Glucono-1,5-lactone 6-phosphate + H2O <=> 6-Phospho-D-gluconate (R02035, EC 3.1.1.31). Catalysed by 6-phosphogluconolactonase: RPC_3673.
3) 6-Phospho-D-gluconate <=> D-Ribulose 5-phosphate. 6-Phospho-D-gluconate + NADP+ <=> D-Ribulose 5-phosphate + CO2 + NADPH + H+ (R01528, EC 1.1.1.44). Catalysed by 6-phosphogluconate dehydrogenase: RPC_3671. Alternatively: 6-Phospho-D-gluconate + NAD+ <=> D-Ribulose 5-phosphate + CO2 + NADH + H+ (R10221, EC 1.1.1.343). Catalysed by 6-phosphogluconate dehydrogenase: RPC_3671.
4) D-Ribulose 5-phosphate <=> D-Xylulose 5-phosphate. Reaction R01529 (RPC_1614), as in step 13 of reaction sequence 1.
5) From the product of step 3: D-Ribulose 5-phosphate <=> D-Ribose 5-phosphate. Reaction R01056 (RPC_2076), as in step 12 of reaction sequence 1.
6) D-Ribose 5-phosphate + D-Xylulose 5-phosphate <=> Sedoheptulose 7-phosphate + D-Glyceraldehyde 3-phosphate. Reaction R01641 (RPC_2897, RPC_3878, RPC_3879, RPC_4766), as in step 11 of reaction sequence 1.
7) Sedoheptulose 7-phosphate + D-Glyceraldehyde 3-phosphate <=> D-Erythrose 4-phosphate + D-Fructose 6-phosphate. Reaction R08575 (RPC_3670), as in step 9 of reaction sequence 1.
8) D-Erythrose 4-phosphate + D-Xylulose 5-phosphate <=> D-Fructose 6-phosphate + D-Glyceraldehyde 3-phosphate. Reaction R01067 (RPC_2897, RPC_3878, RPC_3879, RPC_4766), as in step 7 of reaction sequence 1.
9) D-Fructose 6-phosphate <=> alpha-D-Glucose 6-phosphate. alpha-D-Glucose 6-phosphate <=> D-Fructose 6-phosphate (R13199, EC 5.3.1.9). Catalysed by transaldolase / glucose-6-phosphate isomerase: RPC_3670.
10) alpha-D-Glucose 6-phosphate <=> beta-D-Glucose 6-phosphate (R02739, EC 5.3.1.9). Catalysed by transaldolase / glucose-6-phosphate isomerase: RPC_3670.

Reaction sequence 3:
1) Cyclohexane-1-carboxylate <=> Cyclohexane-1-carbonyl-CoA. Cyclohexane-1-carboxylate + CoA + ATP <=> Cyclohexane-1-carbonyl-CoA + AMP + Diphosphate (R05620, EC 6.2.1.-). Catalysed by cyclohexanecarboxylate-CoA ligase: RPC_1035.
2) Cyclohexane-1-carbonyl-CoA <=> Cyclohex-1-ene-1-carbonyl-CoA. Cyclohexane-1-carbonyl-CoA + Acceptor <=> Cyclohex-1-ene-1-carbonyl-CoA + Reduced acceptor (R05619, EC 1.3.-.-). Catalysed by cyclohexanecarboxyl-CoA dehydrogenase: RPC_1034.
3) Cyclohex-1-ene-1-carbonyl-CoA <=> 2-Hydroxycyclohexane-1-carbonyl-CoA. Cyclohex-1-ene-1-carbonyl-CoA + H2O <=> 2-Hydroxycyclohexane-1-carbonyl-CoA (R05600, EC 4.2.1.-). Catalysed by cyclohex-1-ene-1-carboxyl-CoA hydratase: RPC_1036.
4) 2-Hydroxycyclohexane-1-carbonyl-CoA <=> 2-Oxocyclohexane-1-carbonyl-CoA. 2-Hydroxycyclohexane-1-carbonyl-CoA + NAD+ <=> 2-Oxocyclohexane-1-carbonyl-CoA + NADH + H+ (R05582, EC 1.1.1.-). Catalysed by 2-hydroxycyclohexanecarboxyl-CoA dehydrogenase: RPC_1032.
5) 2-Oxocyclohexane-1-carbonyl-CoA <=> Pimeloyl-CoA. 2-Oxocyclohexane-1-carbonyl-CoA + H2O <=> Pimeloyl-CoA (R05592, EC 3.1.2.-). Catalysed by 2-ketocyclohexanecarboxyl-CoA hydrolase: RPC_1033.

Reaction sequence 4 (genes listed for only part of it):
1) Oxaloacetate + Propanoyl-CoA <=> 2-Methylcitrate. 2-Methylcitrate + CoA <=> Propanoyl-CoA + Oxaloacetate + H2O (R00931, EC 2.3.3.5). Catalysed by 2-methylcitrate synthase: RPC_3511.
2) 2-Methylcitrate <=> 2-Methyl-trans-aconitate. Reaction R11263. No gene is listed for this step.
3) 2-Methyl-trans-aconitate <=> (Z)-But-2-ene-1,2,3-tricarboxylate. Reaction R11264. No gene is listed for this step.
- Alternative to steps 2-3: 2-Methylcitrate <=> (Z)-But-2-ene-1,2,3-tricarboxylate. 2-Methylcitrate <=> (Z)-But-2-ene-1,2,3-tricarboxylate + H2O (R04424, EC 4.2.1.79). Catalysed by 2-methylcitrate dehydratase: RPC_3512.
4) (Z)-But-2-ene-1,2,3-tricarboxylate <=> (2S,3R)-3-Hydroxybutane-1,2,3-tricarboxylate. (2S,3R)-3-Hydroxybutane-1,2,3-tricarboxylate <=> (Z)-But-2-ene-1,2,3-tricarboxylate + H2O (R04425, EC 4.2.1.99). Catalysed by aconitate hydratase A / 2-methylisocitrate dehydratase: RPC_0204.
5) (2S,3R)-3-Hydroxybutane-1,2,3-tricarboxylate <=> Succinate. (2S,3R)-3-Hydroxybutane-1,2,3-tricarboxylate <=> Pyruvate + Succinate (R00409, EC 4.1.3.30). Catalysed by isocitrate/methylisocitrate lyase: RPC_1379; methylisocitrate lyase: RPC_3510.
6) Succinate <=> Fumarate. Quinone + Succinate <=> Hydroquinone + Fumarate (R02164, EC 1.3.5.1). Catalysed by succinate dehydrogenase flavoprotein subunit: RPC_0070; succinate dehydrogenase iron-sulfur subunit: RPC_0068; succinate dehydrogenase cytochrome b subunit: RPC_0072; succinate dehydrogenase membrane anchor subunit: RPC_0071.
7) Fumarate <=> (S)-Malate. (S)-Malate <=> Fumarate + H2O (R01082, EC 4.2.1.2). Catalysed by fumarate hydratase, class I: RPC_1533; fumarate hydratase, class II: RPC_3271.
8) (S)-Malate <=> Oxaloacetate. (S)-Malate + NAD+ <=> Oxaloacetate + NADH + H+ (R00342, EC 1.1.1.37). Catalysed by malate dehydrogenase: RPC_0194, RPC_4584.

Reaction sequence 5:
1) Sulfate <=> Adenylyl sulfate. ATP + Sulfate <=> Diphosphate + Adenylyl sulfate (R00529, EC 2.7.7.4). Catalysed by bifunctional enzyme CysN/CysC: RPC_0064, RPC_4017; sulfate adenylyltransferase subunit 2: RPC_0063, RPC_4016.
2) Adenylyl sulfate <=> 3'-Phosphoadenylyl sulfate. ATP + Adenylyl sulfate <=> ADP + 3'-Phosphoadenylyl sulfate (R00509, EC 2.7.1.25). Catalysed by bifunctional enzyme CysN/CysC: RPC_0064, RPC_4017.
3) 3'-Phosphoadenylyl sulfate <=> Sulfite. Thioredoxin + 3'-Phosphoadenylyl sulfate <=> Thioredoxin disulfide + Sulfite + Adenosine 3',5'-bisphosphate (R02021, EC 1.8.4.8). Catalysed by phosphoadenosine phosphosulfate reductase: RPC_4011.
4) Sulfite <=> Hydrogen sulfide. Hydrogen sulfide + 3 NADP+ + 3 H2O <=> Sulfite + 3 NADPH + 3 H+ (R00858, EC 1.8.1.2). Catalysed by sulfite reductase (NADPH) flavoprotein alpha-component: RPC_0660; sulfite reductase (NADPH) hemoprotein beta-component: RPC_4013.

Reaction sequence 6:
1) Acetyl-CoA <=> Acetyl phosphate. Acetyl-CoA + Orthophosphate <=> CoA + Acetyl phosphate (R00230, EC 2.3.1.8). Catalysed by phosphate acetyltransferase: RPC_0834, RPC_1079, RPC_2007; putative phosphotransacetylase: RPC_1169.
2) Acetyl phosphate <=> Acetate. ATP + Acetate <=> ADP + Acetyl phosphate (R00315, EC 2.7.2.1). Catalysed by acetate kinase: RPC_0642, RPC_0833, RPC_1078, RPC_1180, RPC_2006, RPC_3806.

Reaction sequence 7:
1) (S)-Malate <=> Pyruvate + CO2. (S)-Malate + NADP+ <=> Pyruvate + CO2 + NADPH + H+ (R00216, EC 1.1.1.40). Catalysed by malate dehydrogenase (oxaloacetate-decarboxylating)(NADP+): RPC_2337.
2) Pyruvate <=> Phosphoenolpyruvate. ATP + Pyruvate + Orthophosphate <=> AMP + Phosphoenolpyruvate + Diphosphate (R00206, EC 2.7.9.1). Catalysed by pyruvate, orthophosphate dikinase: RPC_4343.

Reaction sequence 8 (genes listed for only part of it):
1) Acetyl-CoA <=> Pyruvate. 2 Reduced ferredoxin + Acetyl-CoA + CO2 + 2 H+ <=> 2 Oxidized ferredoxin + Pyruvate + CoA (R01196, EC 1.2.7.1, 1.2.7.11). Catalysed by 2-oxoglutarate/2-oxoacid ferredoxin oxidoreductase subunit alpha: RPC_0695; 2-oxoglutarate/2-oxoacid ferredoxin oxidoreductase subunit beta: RPC_0696; pyruvate-ferredoxin/flavodoxin oxidoreductase: RPC_0704. Alternatively: Pyruvate + CoA + Oxidized flavodoxin <=> Acetyl-CoA + CO2 + Reduced flavodoxin (R10866, EC 1.2.8.1). Catalysed by pyruvate-ferredoxin/flavodoxin oxidoreductase: RPC_0704.
2) Pyruvate <=> Phosphoenolpyruvate. Reaction R00206 (RPC_4343), as in step 2 of reaction sequence 7.
3) Phosphoenolpyruvate <=> Oxaloacetate. Orthophosphate + Oxaloacetate <=> H2O + Phosphoenolpyruvate + CO2 (R00345, EC 4.1.1.31). Catalysed by phosphoenolpyruvate carboxylase: RPC_1684.
4) Oxaloacetate <=> (S)-Malate. Reaction R00342 (RPC_0194, RPC_4584), as in step 8 of reaction sequence 4.
5) (S)-Malate <=> Fumarate. Reaction R01082 (RPC_1533, RPC_3271), as in step 7 of reaction sequence 4.
6) Fumarate <=> Succinate. Reaction R02164 (RPC_0070, RPC_0068, RPC_0072, RPC_0071), as in step 6 of reaction sequence 4.
7) Succinate <=> Succinyl-CoA. ATP + Succinate + CoA <=> ADP + Orthophosphate + Succinyl-CoA (R00405, EC 6.2.1.5). Catalysed by succinyl-CoA synthetase alpha subunit: RPC_0192; succinyl-CoA synthetase beta subunit: RPC_0193.
8) Succinyl-CoA <=> 2-Oxoglutarate. 2 Reduced ferredoxin + Succinyl-CoA + CO2 + 2 H+ <=> 2 Oxidized ferredoxin + 2-Oxoglutarate + CoA (R01197, EC 1.2.7.11, 1.2.7.3). Catalysed by 2-oxoglutarate/2-oxoacid ferredoxin oxidoreductase subunit alpha: RPC_0695; 2-oxoglutarate/2-oxoacid ferredoxin oxidoreductase subunit beta: RPC_0696; 2-oxoglutarate ferredoxin oxidoreductase subunit gamma: RPC_0697.
9) 2-Oxoglutarate <=> Isocitrate. Isocitrate + NADP+ <=> 2-Oxoglutarate + CO2 + NADPH + H+ (R00267, EC 1.1.1.42). Catalysed by isocitrate dehydrogenase: RPC_1576.
10) Isocitrate <=> cis-Aconitate. Isocitrate <=> cis-Aconitate + H2O (R01900, EC 4.2.1.3). Catalysed by aconitate hydratase A / 2-methylisocitrate dehydratase: RPC_0204.
11) cis-Aconitate <=> Citrate. Citrate <=> cis-Aconitate + H2O (R01325, EC 4.2.1.3). Catalysed by aconitate hydratase A / 2-methylisocitrate dehydratase: RPC_0204.
12) Citrate <=> (3S)-Citryl-CoA. Reaction R01322. No gene is listed for this step.
13) (3S)-Citryl-CoA <=> Oxaloacetate + Acetyl-CoA. Reaction R00354. No gene is listed for this step.

Reaction sequence 9:
1) Phenylacetic acid <=> Phenylacetyl-CoA. ATP + Phenylacetic acid + CoA <=> AMP + Diphosphate + Phenylacetyl-CoA (R02539, EC 6.2.1.30). Catalysed by phenylacetate-CoA ligase: RPC_0561, RPC_0683, RPC_0698.
2) Phenylacetyl-CoA <=> 2-(1,2-Epoxy-1,2-dihydrophenyl)acetyl-CoA. Phenylacetyl-CoA + Oxygen + NADPH + H+ <=> 2-(1,2-Epoxy-1,2-dihydrophenyl)acetyl-CoA + H2O + NADP+ (R09838, EC 1.14.13.149). Catalysed by ring-1,2-phenylacetyl-CoA epoxidase subunit PaaA: RPC_0691; ring-1,2-phenylacetyl-CoA epoxidase subunit PaaB: RPC_0690; ring-1,2-phenylacetyl-CoA epoxidase subunit PaaC: RPC_0689; ring-1,2-phenylacetyl-CoA epoxidase subunit PaaD: RPC_0688; ring-1,2-phenylacetyl-CoA epoxidase subunit PaaE: RPC_0687.
3) 2-(1,2-Epoxy-1,2-dihydrophenyl)acetyl-CoA <=> 2-Oxepin-2(3H)-ylideneacetyl-CoA (R09837, EC 5.3.3.18). Catalysed by 2-(1,2-epoxy-1,2-dihydrophenyl)acetyl-CoA isomerase: RPC_0681, RPC_1674.
4) 2-Oxepin-2(3H)-ylideneacetyl-CoA <=> 3-Oxo-5,6-dehydrosuberyl-CoA semialdehyde. 2-Oxepin-2(3H)-ylideneacetyl-CoA + H2O <=> 3-Oxo-5,6-dehydrosuberyl-CoA semialdehyde (R09836, EC 3.3.2.12). Catalysed by oxepin-CoA hydrolase / 3-oxo-5,6-dehydrosuberyl-CoA semialdehyde dehydrogenase: RPC_0685.
5) 3-Oxo-5,6-dehydrosuberyl-CoA semialdehyde <=> 3-Oxo-5,6-dehydrosuberyl-CoA. 3-Oxo-5,6-dehydrosuberyl-CoA semialdehyde + NADP+ + H2O <=> 3-Oxo-5,6-dehydrosuberyl-CoA + NADPH + H+ (R09820, EC 1.2.1.91). Catalysed by oxepin-CoA hydrolase / 3-oxo-5,6-dehydrosuberyl-CoA semialdehyde dehydrogenase: RPC_0685.
6) 3-Oxo-5,6-dehydrosuberyl-CoA <=> 5-Carboxy-2-pentenoyl-CoA. 3-Oxo-5,6-dehydrosuberyl-CoA + CoA <=> 5-Carboxy-2-pentenoyl-CoA + Acetyl-CoA (R09839, EC 2.3.1.223). Catalysed by 2-(1,2-epoxy-1,2-dihydrophenyl)acetyl-CoA isomerase: RPC_0681, RPC_1674.
7) 5-Carboxy-2-pentenoyl-CoA <=> (3S)-3-Hydroxyadipyl-CoA. 5-Carboxy-2-pentenoyl-CoA + H2O <=> (3S)-3-Hydroxyadipyl-CoA (R06942, EC 4.2.1.17). Catalysed by enoyl-CoA hydratase: RPC_1738; 3-hydroxyacyl-CoA dehydrogenase / enoyl-CoA hydratase / 3-hydroxybutyryl-CoA epimerase: RPC_0735.
8) (3S)-3-Hydroxyadipyl-CoA <=> 3-Oxoadipyl-CoA. (3S)-3-Hydroxyadipyl-CoA + NAD+ <=> 3-Oxoadipyl-CoA + NADH + H+ (R06941, EC 1.1.1.157, 1.1.1.35). Catalysed by 3-hydroxybutyryl-CoA dehydrogenase: RPC_4878; 3-hydroxyacyl-CoA dehydrogenase / enoyl-CoA hydratase / 3-hydroxybutyryl-CoA epimerase: RPC_0735.
9) 3-Oxoadipyl-CoA <=> Succinyl-CoA. Succinyl-CoA + Acetyl-CoA <=> CoA + 3-Oxoadipyl-CoA (R00829, EC 2.3.1.16). Catalysed by acetyl-CoA acyltransferase: RPC_0636, RPC_2194, RPC_2228.

Reaction sequence 10 (genes listed for only part of it):
1) Glycine <=> L-Serine. 5,10-Methylenetetrahydrofolate + Glycine + H2O <=> Tetrahydrofolate + L-Serine (R00945, EC 2.1.2.1). Catalysed by glycine hydroxymethyltransferase: RPC_2659.
2) L-Serine <=> Hydroxypyruvate. L-Serine + Glyoxylate <=> Hydroxypyruvate + Glycine (R00588, EC 2.6.1.45). Catalysed by alanine-glyoxylate transaminase / serine-glyoxylate transaminase / serine-pyruvate transaminase: RPC_4689.
3) Hydroxypyruvate <=> D-Glycerate. D-Glycerate + NAD+ <=> Hydroxypyruvate + NADH + H+ (R01388, EC 1.1.1.26). Catalysed by glyoxylate reductase: RPC_0354.
4) D-Glycerate <=> 2-Phospho-D-glycerate. D-Glycerate + ATP <=> 2-Phospho-D-glycerate + ADP (R08572, EC 2.7.1.165). Catalysed by glycerate 2-kinase: RPC_4629.
5) 2-Phospho-D-glycerate <=> Phosphoenolpyruvate. 2-Phospho-D-glycerate <=> Phosphoenolpyruvate + H2O (R00658, EC 4.2.1.11). Catalysed by enolase 1/2/3: RPC_2483.
6) Phosphoenolpyruvate <=> Oxaloacetate. Reaction R00345 (RPC_1684), as in step 3 of reaction sequence 8.
7) Oxaloacetate <=> (S)-Malate. Reaction R00342 (RPC_0194, RPC_4584), as in step 8 of reaction sequence 4.
8) (S)-Malate <=> L-Malyl-CoA. Reaction R01256. No gene is listed for this step.
9) L-Malyl-CoA <=> Glyoxylate. Reaction R00473. No gene is listed for this step.
10) Glyoxylate <=> Glycine. Reaction R00588 (RPC_4689), as in step 2 of reaction sequence 10.

Reaction sequence 11 (genes listed for only part of it):
1) Acetyl-CoA <=> Acetoacetyl-CoA. 2 Acetyl-CoA <=> CoA + Acetoacetyl-CoA (R00238, EC 2.3.1.16, 2.3.1.9). Catalysed by acetyl-CoA C-acetyltransferase: RPC_0504, RPC_0636, RPC_0641, RPC_0736, RPC_0832, RPC_1050, RPC_2005, RPC_2194, RPC_2228, RPC_3100.
2) Acetoacetyl-CoA <=> (R)-3-Hydroxybutanoyl-CoA. (R)-3-Hydroxybutanoyl-CoA + NADP+ <=> Acetoacetyl-CoA + NADPH + H+ (R01977, EC 1.1.1.36). Catalysed by acetoacetyl-CoA reductase: RPC_0505.
3) (R)-3-Hydroxybutanoyl-CoA <=> Crotonoyl-CoA. (R)-3-Hydroxybutanoyl-CoA <=> Crotonoyl-CoA + H2O (R03027, EC 4.2.1.55). Catalysed by 3-hydroxybutyryl-CoA dehydratase: RPC_1998, RPC_3994.
4) Crotonoyl-CoA <=> (2S)-Ethylmalonyl-CoA. Reaction R09291. No gene is listed for this step.
5) (2S)-Ethylmalonyl-CoA <=> (2R)-Ethylmalonyl-CoA (R09979, EC 5.1.99.1). Catalysed by methylmalonyl-CoA/ethylmalonyl-CoA epimerase: RPC_2420.
6) (2R)-Ethylmalonyl-CoA <=> (2S)-Methylsuccinyl-CoA. Reaction R09292. No gene is listed for this step.
7) (2S)-Methylsuccinyl-CoA <=> 2-Methylfumaryl-CoA. Reaction R09293. No gene is listed for this step.
8) 2-Methylfumaryl-CoA <=> L-erythro-3-Methylmalyl-CoA. Reaction R05076. No gene is listed for this step.
9) L-erythro-3-Methylmalyl-CoA <=> Propanoyl-CoA + Glyoxylate. Reaction R00934. No gene is listed for this step.
10) Glyoxylate <=> L-Malyl-CoA. Reaction R00473. No gene is listed for this step.
11) L-Malyl-CoA <=> (S)-Malate. Reaction R10612. No gene is listed for this step.
12) From the product of step 9: Propanoyl-CoA <=> (S)-Methylmalonyl-CoA. ATP + Propanoyl-CoA + HCO3- <=> ADP + Orthophosphate + (S)-Methylmalonyl-CoA (R01859, EC 6.4.1.3). Catalysed by propionyl-CoA carboxylase alpha subunit: RPC_3352; propionyl-CoA carboxylase beta subunit: RPC_3397.
13) (S)-Methylmalonyl-CoA <=> (R)-Methylmalonyl-CoA. (R)-Methylmalonyl-CoA <=> (S)-Methylmalonyl-CoA (R02765, EC 5.1.99.1). Catalysed by methylmalonyl-CoA/ethylmalonyl-CoA epimerase: RPC_2420.
14) (R)-Methylmalonyl-CoA <=> Succinyl-CoA (R00833, EC 5.4.99.2). Catalysed by methylmalonyl-CoA mutase: RPC_1760, RPC_1762.

Reaction sequence 12 (genes listed for only part of it):
1) S,S-Dimethyl-beta-propiothetin <=> 3-(Methylthio)propanoate. Reaction R10333. No gene is listed for this step.
2) 3-(Methylthio)propanoate <=> 3-(Methylthio)propanoyl-CoA. ATP + 3-(Methylthio)propanoate + CoA <=> AMP + Diphosphate + 3-(Methylthio)propanoyl-CoA (R10820, EC 6.2.1.44). Catalysed by 3-(methylthio)propionyl---CoA ligase: RPC_2709, RPC_4293.
3) 3-(Methylthio)propanoyl-CoA <=> 3-(Methylthio)acryloyl-CoA. 3-(Methylthio)propanoyl-CoA + Acceptor <=> 3-(Methylthio)acryloyl-CoA + Reduced acceptor (R11130, EC 1.3.99.41). Catalysed by 3-(methylsulfanyl)propanoyl-CoA dehydrogenase: RPC_0737, RPC_1156.
4) 3-(Methylthio)acryloyl-CoA <=> Methanethiol + Acetaldehyde. Reaction R10936. No gene is listed for this step.

Further reactions:
- Acetyl-CoA <=> Malonyl-CoA. ATP + Acetyl-CoA + HCO3- <=> ADP + Orthophosphate + Malonyl-CoA (R00742, EC 6.4.1.2). Catalysed by acetyl-CoA carboxylase, biotin carboxylase subunit: RPC_2869; acetyl-CoA carboxylase carboxyl transferase subunit alpha: RPC_0528; acetyl-CoA carboxylase carboxyl transferase subunit beta: RPC_0390; acetyl-CoA carboxylase biotin carboxyl carrier protein: RPC_2868.
- 3-Hydroxypropionyl-CoA <=> Propenoyl-CoA. 3-Hydroxypropionyl-CoA <=> Propenoyl-CoA + H2O (R03045, EC 4.2.1.17). Catalysed by enoyl-CoA hydratase: RPC_1738; 3-hydroxyacyl-CoA dehydrogenase / enoyl-CoA hydratase / 3-hydroxybutyryl-CoA epimerase: RPC_0735.
- Propenoyl-CoA <=> Propanoyl-CoA. Propanoyl-CoA + NADP+ <=> Propenoyl-CoA + NADPH + H+ (R00919, EC 1.3.1.-). Catalysed by acrylyl-CoA reductase (NADPH): RPC_4337.
- 3-Methylfumaryl-CoA <=> (3S)-Citramalyl-CoA. 3-Methylfumaryl-CoA + H2O <=> (3S)-Citramalyl-CoA (R09282, EC 4.2.1.153). Catalysed by 3-methylfumaryl-CoA hydratase: RPC_4267.
- Crotonoyl-CoA <=> (S)-3-Hydroxybutanoyl-CoA. (S)-3-Hydroxybutanoyl-CoA <=> Crotonoyl-CoA + H2O (R03026, EC 4.2.1.17). Catalysed by enoyl-CoA hydratase: RPC_1738; 3-hydroxyacyl-CoA dehydrogenase / enoyl-CoA hydratase / 3-hydroxybutyryl-CoA epimerase: RPC_0735.
- (S)-3-Hydroxybutanoyl-CoA <=> Acetoacetyl-CoA. (S)-3-Hydroxybutanoyl-CoA + NAD+ <=> Acetoacetyl-CoA + NADH + H+ (R01975, EC 1.1.1.35). Catalysed by 3-hydroxyacyl-CoA dehydrogenase / enoyl-CoA hydratase / 3-hydroxybutyryl-CoA epimerase: RPC_0735; 3-hydroxyacyl-CoA dehydrogenase: RPC_2226.
- 2-Hydroxymuconate <=> gamma-Oxalocrotonate (R03966, EC 5.3.2.6). Catalysed by 4-oxalocrotonate tautomerase: RPC_0911.
- Acetaldehyde <=> Acetyl-CoA. Acetaldehyde + CoA + NAD+ <=> Acetyl-CoA + NADH + H+ (R00228, EC 1.2.1.10). Catalysed by acetaldehyde dehydrogenase / alcohol dehydrogenase: RPC_4481.
- 2-Hydroxy-5-methyl-cis,cis-muconate <=> 2-Oxo-5-methyl-cis-muconate (R05389, EC 5.3.2.6). Catalysed by 4-oxalocrotonate tautomerase: RPC_0911.
- Oxaloacetate + Acetyl-CoA <=> Citrate. Citrate + CoA <=> Acetyl-CoA + H2O + Oxaloacetate (R00351, EC 2.3.3.1, 2.3.3.5). Catalysed by citrate synthase: RPC_2450; 2-methylcitrate synthase: RPC_3511.
- Isocitrate <=> Oxalosuccinate. Isocitrate + NADP+ <=> Oxalosuccinate + NADPH + H+ (R01899, EC 1.1.1.42). Catalysed by isocitrate dehydrogenase: RPC_1576.
- Oxalosuccinate <=> 2-Oxoglutarate. Oxalosuccinate <=> 2-Oxoglutarate + CO2 (R00268, EC 1.1.1.42). Catalysed by isocitrate dehydrogenase: RPC_1576.
- 2-Oxoglutarate <=> L-Glutamate. L-Glutamate + NADP+ + H2O <=> 2-Oxoglutarate + Ammonia + NADPH + H+ (R00248, EC 1.4.1.13). Catalysed by glutamate synthase (NADPH) large chain: RPC_0761; glutamate synthase (NADPH) small chain: RPC_0703, RPC_0760.
- 5-Aminopentanoate <=> 5-Oxopentanoate. 5-Aminopentanoate + 2-Oxoglutarate <=> 5-Oxopentanoate + L-Glutamate (R02274, EC 2.6.1.48). Catalysed by 4-aminobutyrate aminotransferase / (S)-3-amino-2-methylpropionate transaminase / 5-aminovalerate transaminase: RPC_3494.
- 5-Oxopentanoate <=> Glutarate. 5-Oxopentanoate + NAD+ + H2O <=> Glutarate + NADH + H+ (R02401, EC 1.2.1.20). Catalysed by succinate-semialdehyde dehydrogenase / glutarate-semialdehyde dehydrogenase: RPC_0104, RPC_0454, RPC_3493.
- Glutaryl-CoA <=> Crotonoyl-CoA. Glutaryl-CoA + Electron-transferring flavoprotein <=> Crotonoyl-CoA + Reduced electron-transferring flavoprotein + CO2 (R02488, EC 1.3.8.6). Catalysed by glutaryl-CoA dehydrogenase: RPC_1037, RPC_4297.
- D-Lysine <=> 6-Amino-2-oxohexanoate (R13034). Catalysed by D-lysine oxidase: RPC_1652.
- (R)-2-Hydroxyglutarate <=> 2-Oxoglutarate (R13036, EC 1.1.-.-). Catalysed by (R)-2-hydroxyglutarate dehydrogenase: RPC_2718.
- trans-Cinnamate <=> cis-3-(3-Carboxyethenyl)-3,5-cyclohexadiene-1,2-diol. trans-Cinnamate + Oxygen + NADH + H+ <=> cis-3-(3-Carboxyethenyl)-3,5-cyclohexadiene-1,2-diol + NAD+ (R06783, EC 1.14.12.19). Catalysed by 3-phenylpropionate/trans-cinnamate dioxygenase ferredoxin reductase component: RPC_1647.
- trans-3-Hydroxycinnamate <=> trans-2,3-Dihydroxycinnamate. trans-3-Hydroxycinnamate + Oxygen + NADH + H+ <=> trans-2,3-Dihydroxycinnamate + H2O + NAD+ (R06787, EC 1.14.13.127). Catalysed by 3-(3-hydroxy-phenyl)propionate hydroxylase: RPC_0888.
- Acetate <=> Acetyl-CoA. ATP + Acetate + CoA <=> AMP + Diphosphate + Acetyl-CoA (R00235, EC 6.2.1.1). Catalysed by acetyl-CoA synthetase: RPC_0042, RPC_3090.
- CO2 <=> CO. CO + H2O + 2 Oxidized ferredoxin <=> CO2 + 2 Reduced ferredoxin + 2 H+ (R07157, EC 1.2.7.4). Catalysed by anaerobic carbon-monoxide dehydrogenase iron sulfur subunit: RPC_4499; anaerobic carbon-monoxide dehydrogenase catalytic subunit: RPC_4498.
- CO2 <=> Formate. CO2 + Hydrogen <=> Formate (R12754, EC 1.17.98.5). Catalysed by formate dehydrogenase (hydrogenase) / hydrogen-dependent carbon dioxide reductase: RPC_4578.
- 10-Formyltetrahydrofolate <=> 5,10-Methenyltetrahydrofolate. 5,10-Methenyltetrahydrofolate + H2O <=> 10-Formyltetrahydrofolate + H+ (R01655, EC 3.5.4.9). Catalysed by methylenetetrahydrofolate dehydrogenase (NADP+) / methenyltetrahydrofolate cyclohydrolase: RPC_0059.
- 5,10-Methenyltetrahydrofolate <=> 5,10-Methylenetetrahydrofolate. 5,10-Methylenetetrahydrofolate + NADP+ <=> 5,10-Methenyltetrahydrofolate + NADPH (R01220, EC 1.5.1.5). Catalysed by methylenetetrahydrofolate dehydrogenase (NADP+) / methenyltetrahydrofolate cyclohydrolase: RPC_0059.
- 5,10-Methylenetetrahydrofolate <=> 5-Methyltetrahydrofolate. 5-Methyltetrahydrofolate + NAD+ <=> 5,10-Methylenetetrahydrofolate + NADH + H+ (R07168, EC 1.5.1.54). Catalysed by methylenetetrahydrofolate reductase (NADH): RPC_3734.
- (2R)-3-Sulfolactate <=> 3-Sulfopyruvate. (2R)-3-Sulfolactate + NAD+ <=> 3-Sulfopyruvate + NADH + H+ (R07136, EC 1.1.1.37). Catalysed by malate dehydrogenase: RPC_0194, RPC_4584.
- L-Aspartate <=> 4-Phospho-L-aspartate. ATP + L-Aspartate <=> ADP + 4-Phospho-L-aspartate (R00480, EC 2.7.2.4). Catalysed by aspartate kinase: RPC_0514.
- 4-Phospho-L-aspartate <=> L-Aspartate 4-semialdehyde. L-Aspartate 4-semialdehyde + Orthophosphate + NADP+ <=> 4-Phospho-L-aspartate + NADPH + H+ (R02291, EC 1.2.1.11). Catalysed by aspartate-semialdehyde dehydrogenase: RPC_0237.
- 5-Carboxymethyl-2-hydroxymuconate <=> 5-Carboxy-2-oxohept-3-enedioate (R04379, EC 5.3.3.10). Catalysed by 5-carboxymethyl-2-hydroxymuconate isomerase: RPC_1694.
- 3-Oxopropanoate <=> Acetyl-CoA. 3-Oxopropanoate + CoA + NAD+ <=> Acetyl-CoA + CO2 + NADH + H+ (R00705, EC 1.2.1.18, 1.2.1.27). Catalysed by malonate-semialdehyde dehydrogenase (acetylating) / methylmalonate-semialdehyde dehydrogenase: RPC_3095.
- 3-Oxopropanoate <=> Acetyl-CoA. 3-Oxopropanoate + CoA + NADP+ <=> Acetyl-CoA + CO2 + NADPH + H+ (R00706, EC 1.2.1.18). Catalysed by malonate-semialdehyde dehydrogenase (acetylating) / methylmalonate-semialdehyde dehydrogenase: RPC_3095.
- D-Fructose 6-phosphate <=> D-Fructose 1,6-bisphosphate. ATP + D-Fructose 6-phosphate <=> ADP + D-Fructose 1,6-bisphosphate (R00756, EC 2.7.1.11). Catalysed by 6-phosphofructokinase 2: RPC_0700.
- Oxaloacetate <=> Phosphoenolpyruvate. ATP + Oxaloacetate <=> ADP + Phosphoenolpyruvate + CO2 (R00341, EC 4.1.1.49). Catalysed by phosphoenolpyruvate carboxykinase (ATP): RPC_0599.
- Benzoyl-CoA <=> Cyclohexa-1,5-diene-1-carbonyl-CoA. Benzoyl-CoA + Reduced ferredoxin + 2 ATP + 2 H2O <=> Cyclohexa-1,5-diene-1-carbonyl-CoA + Oxidized ferredoxin + 2 Orthophosphate + 2 ADP (R02451, EC 1.3.7.8). Catalysed by benzoyl-CoA reductase subunit C: RPC_1029; benzoyl-CoA reductase subunit B: RPC_1028; benzoyl-CoA reductase subunit A: RPC_1027; benzoyl-CoA reductase subunit D: RPC_1026.
- 2-Oxo-2,3-dihydrofuran-5-acetate <=> 3-Oxoadipate. 2-Oxo-2,3-dihydrofuran-5-acetate + H2O <=> 3-Oxoadipate (R02991, EC 3.1.1.24). Catalysed by 3-oxoadipate enol-lactonase: RPC_1629.
- Nitrite <=> Nitrate. Nitrite + Acceptor + H2O <=> Nitrate + Reduced acceptor (R00798, EC 1.7.99.-). Catalysed by nitrate reductase (cytochrome): RPC_0952; nitrate reductase (cytochrome), electron transfer subunit: RPC_0953.
- Methanol <=> Formaldehyde. Methanol + 2 Ferricytochrome cL <=> Formaldehyde + 2 Ferrocytochrome cL + 2 H+ (R01146, EC 1.1.2.7). Catalysed by methanol dehydrogenase (cytochrome c) subunit 1: RPC_1907; methanol dehydrogenase (cytochrome c) subunit 2: RPC_1910.
- Nitrous oxide <=> Nitrogen. Nitrogen + 2 Ferricytochrome c + H2O <=> Nitrous oxide + 2 Ferrocytochrome c + 2 H+ (R02804, EC 1.7.2.4). Catalysed by nitrous-oxide reductase: RPC_0428.
- Acetaldehyde <=> Acetate. Acetaldehyde + NAD+ + H2O <=> Acetate + NADH + H+ (R00710, EC 1.2.1.3). Catalysed by aldehyde dehydrogenase (NAD+): RPC_3193.
- Acetaldehyde <=> Acetate. Acetaldehyde + NADP+ + H2O <=> Acetate + NADPH + H+ (R00711, EC 1.2.1.-). Catalysed by aldehyde dehydrogenase: RPC_1964.
- Acetylene <=> Ethylene. Acetylene + Reduced ferredoxin + 2 H+ + ATP + H2O <=> Ethylene + Oxidized ferredoxin + ADP + Orthophosphate (R05496, EC 1.18.6.1). Catalysed by nitrogenase delta subunit: RPC_4682; nitrogenase molybdenum-iron protein alpha chain: RPC_4462, RPC_4683; nitrogenase iron protein NifH: RPC_4463, RPC_4684; nitrogenase molybdenum-iron protein beta chain: RPC_4461, RPC_4681.
- Glycolate <=> Glyoxylate. Glycolate + Oxygen <=> Glyoxylate + Hydrogen peroxide (R00475, EC 1.1.3.15). Catalysed by glycolate dehydrogenase FAD-linked subunit: RPC_4736; glycolate dehydrogenase FAD-binding subunit: RPC_4735; glycolate dehydrogenase iron-sulfur subunit: RPC_4734.
- Glycolate <=> Glyoxylate. Glycolate + Acceptor <=> Glyoxylate + Reduced acceptor (R00476, EC 1.1.99.14). Catalysed by glycolate dehydrogenase FAD-linked subunit: RPC_4736; glycolate dehydrogenase FAD-binding subunit: RPC_4735; glycolate dehydrogenase iron-sulfur subunit: RPC_4734.
- Glycolate <=> Glyoxylate. Glycolate + NAD+ <=> Glyoxylate + NADH + H+ (R00717, EC 1.1.1.26). Catalysed by glyoxylate reductase: RPC_0354.
- Succinate <=> Succinyl-CoA. Succinyl-CoA + Acetate <=> Acetyl-CoA + Succinate (R10343, EC 2.8.3.18). Catalysed by succinyl-CoA:acetate CoA-transferase: RPC_0254.
- Fumarate + Acetoacetate <=> 4-Fumarylacetoacetate. Acetoacetate + Fumarate <=> 4-Fumarylacetoacetate + H2O (R01364, EC 3.7.1.2). Catalysed by fumarylacetoacetase: RPC_0892.
- (S)-Malate <=> Glyoxylate. (S)-Malate + CoA <=> Acetyl-CoA + H2O + Glyoxylate (R00472, EC 2.3.3.9). Catalysed by malate synthase: RPC_4022.
- Pyruvate <=> Phosphoenolpyruvate. ATP + Pyruvate <=> ADP + Phosphoenolpyruvate (R00200, EC 2.7.1.40). Catalysed by pyruvate kinase: RPC_2956, RPC_3982.
- Phosphoenolpyruvate <=> 3-Phosphonopyruvate (R00661, EC 5.4.2.9). Catalysed by phosphoenolpyruvate phosphomutase: RPC_3871.
- Phosphonoacetate <=> Acetate. Phosphonoacetate + H2O <=> Acetate + Orthophosphate (R00318, EC 3.11.1.2). Catalysed by phosphonoacetate hydrolase: RPC_2339.
- Pyruvate <=> Acetyl-CoA. Pyruvate + CoA + NAD+ <=> Acetyl-CoA + CO2 + NADH + H+ (R00209, EC 1.2.1.104). Catalysed by pyruvate dehydrogenase E1 component subunit alpha: RPC_2489; pyruvate dehydrogenase E1 component subunit beta: RPC_2490; dihydrolipoyl dehydrogenase: RPC_0183, RPC_2493; pyruvate dehydrogenase E2 component (dihydrolipoyllysine-residue acetyltransferase): RPC_2492.
- Pyruvate <=> Acetyl-CoA. Acetyl-CoA + Formate <=> CoA + Pyruvate (R00212, EC 2.3.1.54). Catalysed by formate C-acetyltransferase: RPC_1080, RPC_2980.
- Pyruvate + Succinate semialdehyde <=> 2,4-Dihydroxyhept-2-enedioate. Succinate semialdehyde + Pyruvate <=> 2,4-Dihydroxyhept-2-enedioate (R01647, EC 4.1.2.52). Catalysed by 4-hydroxy-2-oxoheptanedioate aldolase: RPC_1700.
- Succinate semialdehyde <=> Succinate. Succinate semialdehyde + NAD+ + H2O <=> Succinate + NADH + H+ (R00713, EC 1.2.1.16). Catalysed by succinate-semialdehyde dehydrogenase / glutarate-semialdehyde dehydrogenase: RPC_0104, RPC_0454, RPC_3493.
- Succinate semialdehyde <=> Succinate. Succinate semialdehyde + NADP+ + H2O <=> Succinate + NADPH + H+ (R00714, EC 1.2.1.16, 1.2.1.79). Catalysed by succinate-semialdehyde dehydrogenase / glutarate-semialdehyde dehydrogenase: RPC_0104, RPC_0454, RPC_3493.
- (S)-3-Hydroxybutanoyl-CoA <=> Acetoacetyl-CoA. (S)-3-Hydroxybutanoyl-CoA + NADP+ <=> Acetoacetyl-CoA + NADPH + H+ (R01976, EC 1.1.1.157). Catalysed by 3-hydroxybutyryl-CoA dehydrogenase: RPC_4878.
- L-Glutamate <=> L-Glutamine. 2 L-Glutamate + NADP+ <=> L-Glutamine + 2-Oxoglutarate + NADPH + H+ (R00114, EC 1.4.1.13). Catalysed by glutamate synthase (NADPH) large chain: RPC_0761; glutamate synthase (NADPH) small chain: RPC_0703, RPC_0760.
- 2-Oxoglutarate <=> Succinyl-CoA. 2-Oxoglutarate + CoA + NAD+ <=> Succinyl-CoA + CO2 + NADH + H+ (R08549, EC 1.2.1.105). Catalysed by 2-oxoglutarate dehydrogenase E1 component: RPC_0191; dihydrolipoyl dehydrogenase: RPC_0183, RPC_2493; 2-oxoglutarate dehydrogenase E2 component (dihydrolipoamide succinyltransferase): RPC_0190.
- 4-Aminobutanoate <=> Succinate semialdehyde. 4-Aminobutanoate + 2-Oxoglutarate <=> Succinate semialdehyde + L-Glutamate (R01648, EC 2.6.1.19). Catalysed by 4-aminobutyrate aminotransferase / (S)-3-amino-2-methylpropionate transaminase / 5-aminovalerate transaminase: RPC_3494.

This pathway is Microbial metabolism in diverse environments - Rhodopseudomonas palustris BisB18.
KEGG pathway rpc01120
Class: Pathway map
